Riboflavin metabolism in Lactobacillus amylolyticus DSM 11664
Subsystem of Lactobacillus amylolyticus DSM 11664 (Tjmoutinho/Lactobacillus), a genome-scale metabolic model of Lactobacillus amylolyticus DSM 11664. It holds 8 reactions and 5 genes.
The model file names no subsystems; reactions are grouped by the subsystem or pathway that their identifiers have in BiGG, VMH, KEGG or MetaCyc, so a group may be only a fragment of its pathway.

- D-Ribulose5-phosphate -> Formate + H+ + 3-4-dihydroxy-2-butanone4-phosphate in the cytosol. D-ribulose 5-phosphate formate-lyase (L-3,4-dihydroxybutan-2-one 4-phosphate-forming) (EC 4.1.99.12), encoded by 585524_._3_._peg_._59 and 585524_._3_._peg_._59.
- 4--1-D-Ribitylamino-5-aminouracil + 3-4-dihydroxy-2-butanone4-phosphate <-> 2 H2O + Phosphate + H+ + 6-7-Dimethyl-8--1-D-ribityllumazine in the cytosol. 5-amino-6-(D-ribitylamino)uracil butanedionetransferase (EC 2.5.1.78), encoded by 585524_._3_._peg_._60.
- H+ + 2 6-7-Dimethyl-8--1-D-ribityllumazine -> Riboflavin + 4--1-D-Ribitylamino-5-aminouracil in the cytosol. 6,7-Dimethyl-8-(1-D-ribityl)lumazine:6,7-dimethyl-8-(1-D-ribityl)lumazine 2,3-butanediyltransferase (EC 2.5.1.9), encoded by 585524_._3_._peg_._58.
- ATP + Riboflavin <-> ADP + FMN + H+ in the cytosol. ATP:riboflavin 5'-phosphotransferase (EC 2.7.1.26), encoded by 585524_._3_._peg_._1287 and 585524_._3_._peg_._1287.
- ATP + FMN -> PPi + FAD in the cytosol. ATP:FMN adenylyltransferase (EC 2.7.7.2), encoded by 585524_._3_._peg_._1287 and 585524_._3_._peg_._1287.
- 3 H2O + GTP -> PPi + Formate + 3 H+ + 2,5-Diamino-6-(5'-phosphoribosylamino)-4-pyrimidineone in the cytosol. GTP 7,8-8,9-dihydrolase (diphosphate-forming) (EC 3.5.4.25), encoded by 585524_._3_._peg_._59.
- H2O + H+ + 2,5-Diamino-6-(5'-phosphoribosylamino)-4-pyrimidineone -> NH3 + 5-Amino-6--5-phosphoribosylaminouracil in the cytosol. 2,5-Diamino-6-hydroxy-4-(5-phosphoribosylamino)-pyrimidine 2-aminohydrolase (EC 3.5.4.26), encoded by 585524_._3_._peg_._57 and 585524_._3_._peg_._57.
- NADP + 5-Amino-6--5-phosphoribitylaminouracil <-> NADPH + H+ + 5-Amino-6--5-phosphoribosylaminouracil in the cytosol. 5-amino-6-(5-phosphoribitylamino)uracil:NADP+ 1'-oxidoreductase (EC 1.1.1.193), encoded by 585524_._3_._peg_._57 or 585524_._3_._peg_._57.